HOT1A3_NCBI_EC_numbers_nogap_model_SEED_model (wosnat/HOT1A3-model): Starch and sucrose metabolism
Organism: an organism or community that the file does not name
9 reactions and 5 genes.
The model file names no subsystems; reactions are grouped by the subsystem or pathway that their identifiers have in BiGG, VMH, KEGG or MetaCyc, so a group may be only a fragment of its pathway.

- H2O + D-Glucoside <-> D-Glucose + ROH in the cytosol_0. D-Glucoside glucohydrolase (EC 3.2.1.21), encoded by ACZ81_RS19780 or ACZ81_RS18575.
- Maltose + Maltotetraose <-> D-Glucose + Maltopentaose in the cytosol_0. Amylomaltase (maltotetraose) (EC 2.4.1.25, 2.4.1.8, 3.2.1.20), encoded by ACZ81_RS11720.
- Maltose + Maltopentaose <-> D-Glucose + Maltohexaose in the cytosol_0. Amylomaltase (maltopentaose) (EC 2.4.1.25, 2.4.1.8, 3.2.1.20), encoded by ACZ81_RS11720.
- Maltose + Amylotriose <-> D-Glucose + Maltotetraose in the cytosol_0. Amylomaltase (maltotriose) (EC 2.4.1.25, 2.4.1.8, 3.2.1.20), encoded by ACZ81_RS11720.
- H2O + CELB -> 2 beta-D-Glucose in the cytosol_0. cellobiose glucohydrolase (EC 3.2.1.21), encoded by ACZ81_RS18575 or ACZ81_RS19780.
- H2O + CELB -> 2 D-Glucose in the cytosol_0. cellobiose glucohydrolase (EC 3.2.1.21, 3.2.1.74), encoded by ACZ81_RS19780 or ACZ81_RS18575.
- Phosphate + Sucrose <-> D-Fructose + Glucose-1-phosphate in the cytosol_0. sucrose phosphate alpha D glucosyltransferase (EC 2.4.1.7), encoded by ACZ81_RS12205.
- ATP + Glucose-1-phosphate -> PPi + ADPglucose in the cytosol_0. ATP alpha D glucose 1 phosphate adenylyltransferase (EC 2.7.7.27), encoded by ACZ81_RS08230.
- H2O + beta-Cellobiose -> 2 beta-D-Glucose in the cytosol_0. cellobiose glucohydrolase (EC 3.2.1.21), encoded by ACZ81_RS19780 or ACZ81_RS18575.

Genes: ACZ81_RS11720, ACZ81_RS08230, ACZ81_RS19780, ACZ81_RS18575, ACZ81_RS12205